Terpenoid backbone biosynthesis in Brachyspira pilosicoli P43/6/78
Subsystem of KBase model GCF_000325665.1, a genome-scale metabolic model of Brachyspira pilosicoli P43/6/78. It holds 12 reactions and 6 genes.
The model file names no subsystems; reactions are grouped by the subsystem or pathway that their identifiers have in BiGG, VMH, KEGG or MetaCyc, so a group may be only a fragment of its pathway.

reaction | equation | compartment | EC | gene rule | PMID
dimethyallyl diphosphate:NADP+ oxidoreductase | NADPH + H+ + 1-Hydroxy-2-methyl-2-butenyl 4-diphosphate => H2O + NADP + DMAPP | cytosol | 1.17.1.2 | BPP43_RS01600 | -
Dimethylallyl-diphosphate:isopentenyl-diphosphate | Isopentenyldiphosphate + DMAPP => PPi + H+ + Geranyldiphosphate | cytosol | 2.5.1.1 | BPP43_RS00850 | -
Geranyl-diphosphate:isopentenyl-diphosphate geranyltrans-transferase | Isopentenyldiphosphate + Geranyldiphosphate => PPi + H+ + Farnesyldiphosphate | cytosol | 2.5.1.10 | BPP43_RS00850 | -
Undecaprenyl diphosphate synthase | 8 Isopentenyldiphosphate + Farnesyldiphosphate <=> 8 PPi + 8 H+ + Bactoprenyl diphosphate | cytosol | 2.5.1.31 | BPP43_RS00370 | -
(2E,6E)-farnesyl-diphosphate:isopentenyl-diphosphate farnesyltranstransferase (adding 3 isopentenyl units) | 3 Isopentenyldiphosphate + Farnesyldiphosphate => 3 PPi + 3 H+ + all-trans-Hexaprenyl diphosphate | cytosol | 2.5.1.83 | - | -
1-Deoxy-D-xylulose-5-phosphate isomeroreductase | NADP + 2-C-methyl-D-erythritol4-phosphate <=> NADPH + H+ + 1-deoxy-D-xylulose5-phosphate | cytosol | 1.1.1.267 | BPP43_RS04015 | -
1-hydroxy-2-methyl-2-(E)-butenyl 4-diphosphate reductase (dmpp) | NADH + H+ + 1-Hydroxy-2-methyl-2-butenyl 4-diphosphate => H2O + NAD + DMAPP | cytosol | 1.17.1.2 | BPP43_RS01600 | -
isopentenyl-diphosphate:NAD+ oxidoreductase | NADH + H+ + 1-Hydroxy-2-methyl-2-butenyl 4-diphosphate => H2O + NAD + Isopentenyldiphosphate | cytosol | 1.17.1.2 | BPP43_RS01600 | -
CTP: 2-C-Methyl-D-erythritol 4-phosphate cytidylyltransferase | CTP + 2-C-methyl-D-erythritol4-phosphate <=> PPi + 4--cytidine5-diphospho-2-C-methyl-D-erythritol | cytosol | 2.7.7.60 | BPP43_RS08680 | -
ATP:4-(Cytidine 5'-diphospho)-2-C-methyl-D-erythritol 2-phosphotransferase | ATP + 4--cytidine5-diphospho-2-C-methyl-D-erythritol => ADP + H+ + 2-phospho-4--cytidine5-diphospho-2-C-methyl-D-erythritol | cytosol | 2.7.1.148 | - | -
2-Phospho-4-(cytidine 5'-diphospho)-2-C-methyl-D-erythritol CMP-lyase (cyclizing) | 2-phospho-4--cytidine5-diphospho-2-C-methyl-D-erythritol <=> CMP + 2-C-methyl-D-erythritol2-4-cyclodiphosphate | cytosol | 4.6.1.12 | BPP43_RS05665 | -
isopentenyl-diphosphate:NAD(P)+ oxidoreductase | NADPH + H+ + 1-Hydroxy-2-methyl-2-butenyl 4-diphosphate => H2O + NADP + Isopentenyldiphosphate | cytosol | 1.17.1.2 | BPP43_RS01600 | -

Genes: BPP43_RS01600, BPP43_RS04015, BPP43_RS05665, BPP43_RS08680, BPP43_RS00850, BPP43_RS00370